Nucleotide Metabolism in an organism or community that the file does not name
Subsystem of SRR9222460.asm1 (Gibbons-Lab/2021_microbiome_course_data), a genome-scale metabolic model of an organism or community that the file does not name. It holds 44 reactions and 16 genes.
The model file names no subsystems; reactions are grouped by the subsystem or pathway that their identifiers have in BiGG, VMH, KEGG or MetaCyc, so a group may be only a fragment of its pathway.

- AMP + Inorganic triphosphate ⇌ ADP + Diphosphate in the cytosol. Adenylate kinase (Inorganic triphosphate) (EC 2.7.4.3), encoded by k141_140_63.
- AMP + Inorganic triphosphate ⇌ ADP + Diphosphate in the cytosol. Adenylate kinase (Inorganic triphosphate), encoded by k141_140_63.
- L-Aspartate + Carbamoyl phosphate → N-Carbamoyl-L-aspartate + H+ + Phosphate in the cytosol. Aspartate carbamoyltransferase, encoded by k141_122_339.
- ATP + Pyridoxamine → ADP + Pyridoxamine 5'-phosphate + H+ in the cytosol. ATP pyridoxal 5'-phosphotransferase, encoded by k141_122_183.
- Cytidine + DTTP ⇌ CMP + DTDP + H+ in the cytosol. DTTP cytidine 5'-phosphotransferase, encoded by k141_68_3.
- ATP + Ammonium + UTP → ADP + CTP + 2 H+ + Phosphate in the cytosol. CTP synthase  NH3 (EC 6.3.4.2), encoded by k141_122_245.
- ATP + Cytidine → ADP + CMP + H+ in the cytosol. Cytidine kinase (ATP), encoded by k141_68_3.
- Cytidine + GTP → CMP + GDP + H+ in the cytosol. Cytidine kinase (GTP), encoded by k141_68_3.
- Cytidine + DGTP ⇌ CMP + DGDP + H+ in the cytosol. Cytidylate kinase (dCMP,dGTP), encoded by k141_68_3.
- Cytidine + DATP → CMP + DADP + H+ in the cytosol. DATP cytidine 5'-phosphotransferase, encoded by k141_68_3.
- DATP + Uridine → DADP + UMP + H+ in the cytosol. DATP uridine 5'-phosphotransferase, encoded by k141_68_3.
- Cytidine + DCTP → CMP + DCDP + H+ in the cytosol. DCTP cytidine 5'-phosphotransferase, encoded by k141_68_3.
- DGTP + Uridine → DGDP + UMP + H+ in the cytosol. DGTP uridine 5'-phosphotransferase, encoded by k141_68_3.
- (S)-Dihydroorotate + Nicotinamide adenine dinucleotide → H+ + Nicotinamide adenine dinucleotide - reduced + Orotate in the cytosol. Dihydoorotic acid dehydrogenase NAD, encoded by k141_151_10 and k141_151_9.
- ATP + Deoxyribose → 2-Deoxy-D-ribose 5-phosphate + ADP + H+ in the cytosol. Deoxyribokinase, encoded by k141_166_9.
- DTTP + Uridine → DTDP + UMP + H+ in the cytosol. DTTP uridine 5'-phosphotransferase, encoded by k141_68_3.
- Cytidine + DUTP → CMP + DUDP + H+ in the cytosol. DUTP cytidine 5'-phosphotransferase, encoded by k141_68_3.
- DUTP + Uridine → DUDP + UMP + H+ in the cytosol. DUTP uridine 5'-phosphotransferase, encoded by k141_68_3.
- ATP + L-Glutamate + TRNA (Glu) → AMP + L-Glutamyl-tRNA(Glu) + Diphosphate in the cytosol. Glutamyl-tRNA synthetase, encoded by k141_90_17.
- 5-Methylcytosine + H2O + H+ → Ammonium + Thymine in the cytosol. 5-Methylcytosine aminohydrolase (EC 3.5.4.1), encoded by k141_74_12 or k141_96_12.
- DUMP + H2O → Deoxyuridine + Phosphate in the cytosol. 5'-nucleotidase (dUMP), encoded by k141_122_177.
- Deoxyuridine + Phosphate ⇌ 2-Deoxy-D-ribose 1-phosphate + Uracil in the cytosol. Deoxyuridine phosphorylase, encoded by k141_106_33 or k141_58_76.
- Deoxyadenosine + Phosphate ⇌ 2-Deoxy-D-ribose 1-phosphate + Adenine in the cytosol. Purine-nucleoside phosphorylase (Deoxyadenosine), encoded by k141_106_33.
- Deoxyguanosine + Phosphate ⇌ 2-Deoxy-D-ribose 1-phosphate + Guanine in the cytosol. Purine-nucleoside phosphorylase (Deoxyguanosine), encoded by k141_106_33.
- Deoxyinosine + Phosphate ⇌ 2-Deoxy-D-ribose 1-phosphate + Hypoxanthine in the cytosol. Purine-nucleoside phosphorylase (Deoxyinosine), encoded by k141_106_33.
- Inosine + Phosphate ⇌ Hypoxanthine + Alpha-D-Ribose 1-phosphate in the cytosol. Purine-nucleoside phosphorylase (Inosine), encoded by k141_106_33.
- Adenosine + Phosphate ⇌ Adenine + Alpha-D-Ribose 1-phosphate in the cytosol. Purine-nucleoside phosphorylase (Adenosine), encoded by k141_106_33.
- Phosphate + Xanthosine ⇌ Alpha-D-Ribose 1-phosphate + Xanthine in the cytosol. Purine-nucleoside phosphorylase (Xanthosine), encoded by k141_106_33.
- Cytidine + Phosphate ⇌ Cytosine + Alpha-D-Ribose 1-phosphate in the cytosol. Pyrimidine-nucleoside phosphorylase (cytosine), encoded by k141_58_76.
- DITP(4-) + H2O → DIMP C10H12N4O7P + Diphosphate + H+ in the cytosol. Nucleoside triphosphate pyrophosphorylase (ditp), encoded by k141_135_38.
- H2O + XTP → Diphosphate + Xanthosine 5'-phosphate + H+ in the cytosol. Nucleoside triphosphate pyrophosphorylase (xtp), encoded by k141_135_38.
- DGTP + H2O → DGMP + Diphosphate + H+ in the cytosol. Nucleoside triphosphate pyrophosphorylase (dgtp), encoded by k141_135_38.
- GTP + H2O → GMP + Diphosphate + H+ in the cytosol. Nucleoside triphosphate pyrophosphorylase (gtp), encoded by k141_135_38.
- H2O + UTP → Diphosphate + UMP + H+ in the cytosol. Nucleoside triphosphate pyrophosphorylase (utp), encoded by k141_135_38.
- H2O + ITP → IMP + Diphosphate + H+ in the cytosol. Nucleoside triphosphate pyrophosphorylase (itp), encoded by k141_135_38.
- Guanosine + Phosphate → Guanine + Alpha-D-Ribose 1-phosphate in the cytosol. Purine-nucleoside phosphorylase (Guanosine), encoded by k141_106_33.
- Phosphate + Uridine → Alpha-D-Ribose 1-phosphate + Uracil in the cytosol. Pyrimidine-nucleoside phosphorylase (uracil), encoded by k141_58_76.
- Cytidine + UTP → CMP + UDP + H+ in the cytosol. UTP cytidine 5'-phosphotransferase, encoded by k141_68_3.
- DCTP + Uridine → DCDP + UMP + H+ in the cytosol. DCTP uridine 5'-phosphotransferase, encoded by k141_68_3.
- Uridine + UTP → UDP + UMP + H+ in the cytosol. UTP uridine 5'-phosphotransferase, encoded by k141_68_3.
- ATP + Uridine → ADP + UMP + H+ in the cytosol. Uridine kinase (ATP:Uridine), encoded by k141_68_3.
- GTP + Uridine → GDP + UMP + H+ in the cytosol. Uridine kinase (GTP:Uridine), encoded by k141_68_3.
- ITP + Uridine → IDP + UMP + H+ in the cytosol. Uridine kinase (ITP:Uridine), encoded by k141_68_3.
- Cytidine + ITP → CMP + IDP + H+ in the cytosol. ITP cytidine 5'-phosphotransferase, encoded by k141_33_46.

Genes: k141_140_63, k141_122_339, k141_122_183, k141_68_3, k141_122_245, k141_151_10, k141_151_9, k141_166_9, k141_106_33, k141_58_76, k141_90_17, k141_74_12, k141_96_12, k141_122_177, k141_135_38, k141_33_46